One subsystem of EMBL GEMs Butyrivibrio proteoclasticus P6B7, a genome-scale metabolic model of Butyrivibrio proteoclasticus P6B7: 12 reactions and 12 genes.
The model file names no subsystems; reactions are grouped by the subsystem or pathway that their identifiers have in BiGG, VMH, KEGG or MetaCyc, so a group may be only a fragment of its pathway.

1. Alanyl aminopeptidase (cys-gly), EC 3.4.13.18
   Cys-Gly + H2O → L-Cysteine + Glycine  (cytosol)
   Genes: WP_026650796.1 or WP_026653402.1

2. Cysteine synthase  Thiosulfate, EC 2.5.1.47, 2.5.1.49, 4.2.99.8
   O-Acetyl-L-serine + Reduced thioredoxin + Thiosulfate ⇌ Acetate + L-Cysteine + H+ + Sulfite + Oxidized thioredoxin  (cytosol)
   Genes: WP_026651772.1

3. Cysteine Desulfhydrase, EC 4.4.1.8
   L-Cysteine + H2O → Hydrogen sulfide + Ammonium + Pyruvate  (cytosol)
   Genes: WP_081779868.1

4. Cysteine synthase, EC 2.5.1.65
   O-Acetyl-L-serine + Hydrogen sulfide → Acetate + L-Cysteine + H+  (cytosol)
   Genes: WP_026651772.1 or WP_026653558.1

5. Cysteine desulfurase
   L-Cysteine → L-Alanine + Sulfur  (cytosol)
   Genes: WP_026650796.1

6. Cysteine synthase, EC 2.5.1.47, 2.5.1.65
   O-Acetyl-L-serine + Hydrogen sulfide → Acetate + L-Cysteine  (cytosol)
   Genes: WP_026651772.1

7. Sulfate adenyltransferase, EC 2.7.7.4
   ATP + GTP + H2O + Sulfate → Adenosine 5'-phosphosulfate + GDP + Phosphate + Diphosphate  (cytosol)
   Genes: WP_026652542.1

8. Adenylyl-sulfate kinase, EC 2.7.1.25
   Adenosine 5'-phosphosulfate + ATP → ADP + H+ + 3'-Phosphoadenylyl sulfate  (cytosol)
   Genes: WP_026653585.1

9. Phosphoadenylyl-sulfate reductase (thioredoxin), EC 1.8.4.8
   3'-Phosphoadenylyl sulfate + Reduced thioredoxin → 2 H+ + Adenosine 3',5'-bisphosphate + Sulfite + Oxidized thioredoxin  (cytosol)
   Genes: WP_026651451.1

10. 3',5'-bisphosphate nucleotidase, EC 3.1.3.7
   H2O + Adenosine 3',5'-bisphosphate → AMP + Phosphate  (cytosol)
   Genes: WP_026653486.1

11. Serine O-acetyltransferase, EC 2.3.1.30
   Acetyl-CoA + L-Serine ⇌ O-Acetyl-L-serine + CoA  (cytosol)
   Genes: WP_034466300.1 or WP_051538333.1

12. O-acetyl-L-serine sulfhydrylase, EC 2.5.1.47
   O-Acetyl-L-serine + Thiosulfate → Acetate + S-Sulfo-L-cysteine  (cytosol)
   Genes: WP_026651288.1 or WP_026651772.1 or WP_081779868.1

Genes: WP_026653585.1, WP_026651772.1, WP_026650796.1, WP_026653402.1, WP_026653486.1, WP_081779868.1, WP_026653558.1, WP_026651451.1, WP_026652542.1, WP_034466300.1, WP_051538333.1, WP_026651288.1

Subsystem: Cysteine Metabolism